Published model iNJ661m: Histidine metabolism
Organism: Mycobacterium tuberculosis H37Rv
9 reactions and 10 genes.
The model file names no subsystems; reactions are grouped by the subsystem or pathway that their identifiers have in BiGG, VMH, KEGG or MetaCyc, so a group may be only a fragment of its pathway.

reaction | equation | compartment | EC | gene rule | PMID
Imidazole glycerol 3 phosphate synthase | L-Glutamine + 5-5-phospho-1-deoxyribulos-1-ylamino-methylideneamino-1-5-phosphoribosyl-imidazole-4-carboxamide -> 5-Amino-1-5-Phospho-D-ribosyl-imidazole-4-carboxamide + D-erythro-1-Imidazol-4-yl-glycerol-3-phosphate + L-Glutamate + H | cytoplasm | 2.4.2.-, 4.1.3.-, 4.3.2. | hisF [Rv1605] | -
imidazoleglycerol phosphate dehydratase | D-erythro-1-Imidazol-4-yl-glycerol-3-phosphate -> H2O + 3-Imidazol-4-yl-2-oxopropyl-phosphate | cytoplasm | 4.2.1.19 | hisB [Rv1601] | -
histidinol phosphate transaminase | L-Glutamate + 3-Imidazol-4-yl-2-oxopropyl-phosphate -> 2-Oxoglutarate + L-Histidinol-phosphate | cytoplasm | 2.6.1.9 | hisC1 [Rv1600] or cobC [Rv2231c] or hisC2 [Rv3772] | -
histidinol phosphatase | H2O + L-Histidinol-phosphate -> L-Histidinol + Phosphate | cytoplasm | 3.1.3.15 | - | -
histidinol dehydrogenase | H2O + L-Histidinol + 2 Nicotinamide-adenine-dinucleotide -> 3 H + L-Histidine + 2 Nicotinamide-adenine-dinucleotide-reduced | cytoplasm | 1.1.1.23 | hisD [Rv1599] | -
phosphoribosylpyrophosphate synthetase | ATP + alpha-D-Ribose-5-phosphate <-> AMP + H + 5-Phospho-alpha-D-ribose-1-diphosphate | cytoplasm | 2.7.6.1 | prsA [Rv1017c] | -
ATP phosphoribosyltransferase | ATP + 5-Phospho-alpha-D-ribose-1-diphosphate -> Diphosphate + 1-5-Phosphoribosyl-ATP | cytoplasm | 2.4.2.17 | hisG [Rv2121c] | -
phosphoribosyl ATP pyrophosphatase | H2O + 1-5-Phosphoribosyl-ATP -> H + Diphosphate + 1-5-Phosphoribosyl-AMP | cytoplasm | 3.6.1.31 | hisE [Rv2122c] | -
phosphoribosyl AMP cyclohydrolase | H2O + 1-5-Phosphoribosyl-AMP -> 1-5-Phosphoribosyl-5-5-phosphoribosylamino-methylideneaminoimidazole-4-carboxamide | cytoplasm | 3.5.4.19 | hisI [Rv1606] | -